Organism: Oxalobacter formigenes OXCC13
Category: Metabolite Pathway / Metabolic
Propagated by homology from SMP0653507

## Summary
The metabolism of 1-Acyl-sn-glycero-3-phosphoethanolamine compounds represents a tightly coordinated sequence of biosynthetic and degradative processes that connect lipid metabolism with central carbon pathways such as glycolysis. The pathway typically begins with the formation of glycerol 3-phosphate, generated through the NADPH-dependent reduction of dihydroxyacetone phosphate (DHAP) by glycerol-3-phosphate dehydrogenase, linking the lipid pathway to glycolytic intermediates. This glycerol 3-phosphate then serves as a foundational scaffold for phospholipid biosynthesis. In the first acylation step, glycerol-3-phosphate acyltransferase transfers an acyl group from a corresponding acyl-CoA (such as lauroyl-, myristoyl-, or palmitoyl-CoA) to the sn-1 position, producing a lysophosphatidic acid (LysoPA) species. A second acyl chain, typically unsaturated, is added at the sn-2 position by 1-acylglycerol-3-phosphate O-acyltransferase, forming a fully acylated phosphatidic acid (PA). This PA is then activated by CDP-diglyceride synthetase using cytidine triphosphate (CTP) to yield CDP-diacylglycerol (CDP-DG), a key intermediate in the biosynthesis of phospholipids. Through the action of phosphatidylserine synthase, L-serine is incorporated to form phosphatidylserine (PS), which is subsequently decarboxylated by phosphatidylserine decarboxylase to produce phosphatidylethanolamine (PE). This PE can then undergo N-acylation of its ethanolamine headgroup, catalyzed by phospholipase A1, which transfers an additional acyl group (often saturated) from an acyl-CoA to form 1-Acyl-sn-glycero-3-phosphoethanolamine (N-acyl-PE). At this point, the N-acyl-PE molecule may function as a membrane-associated signaling or structural lipid. However, it can also be routed back into central metabolism. Glycerophosphoryl diester phosphodiesterase hydrolyzes the compound to yield 1-acyl-sn-glycerol 3-phosphate, ethanolamine, and a proton. The liberated ethanolamine is further catabolized by ethanolamine ammonia-lyase, which converts it into acetaldehyde and ammonia. Acetaldehyde is then oxidized by acetaldehyde dehydrogenase in the presence of NAD⁺ and Coenzyme A to form acetyl-CoA, a core metabolic intermediate that feeds directly into the TCA cycle or glycolysis via the acetyl-CoA.

Pathway: 1-Acyl-sn-glycero-3-phosphoglycerol (N-C18:0) metabolism (SMP0695235)